SRR9205623.asm1 (Gibbons-Lab/2021_microbiome_course_data): Pyrimidine catabolism
Organism: an organism or community that the file does not name
4 reactions and 2 genes.
The model file names no subsystems; reactions are grouped by the subsystem or pathway that their identifiers have in BiGG, VMH, KEGG or MetaCyc, so a group may be only a fragment of its pathway.

1. Dihydropyrimidinase (dihydrothymine), EC 3.5.2.2
   5,6-Dihydrothymine + H2O → 3-Ureidoisobutyrate + H+  (cytosol)
   Genes: k141_25_178

2. Beta-ureidopropionase (D-3-amino-isobutanoate forming)
   3-Ureidoisobutyrate + H2O + 2 H+ → D-3-Amino-isobutanoate + CO2 + Ammonium  (cytosol)

3. Dihydrouracil dehydrogenase (NADP), EC 1.3.1.2
   5,6-dihydrouracil + Nicotinamide adenine dinucleotide phosphate ⇌ H+ + Nicotinamide adenine dinucleotide phosphate - reduced + Uracil  (cytosol)
   Genes: k141_25_182

4. Dihydrothymin dehydrogenase (NADP), EC 1.3.1.2
   5,6-Dihydrothymine + Nicotinamide adenine dinucleotide phosphate ⇌ H+ + Nicotinamide adenine dinucleotide phosphate - reduced + Thymine  (cytosol)
   Genes: k141_25_182